Ubiquinone and other terpenoid-quinone biosynthesis in Salmonella enterica subsp enterica serovar Enteritidis str CVM 56 3991
Subsystem of AGORA2 Salmonella enterica subsp enterica serovar Enteritidis str CVM 56 3991, a genome-scale metabolic model of Salmonella enterica subsp enterica serovar Enteritidis str CVM 56 3991, version 2.01. It holds 23 reactions and 18 genes.

1. oxidoreductase (2OMMBOX), EC 1.14.13.-
   2-Octaprenyl-3-methyl-6-methoxy-1,4-benzoquinone + Nicotinamide adenine dinucleotide phosphate - reduced + O2 → Water + Nicotinamide adenine dinucleotide phosphate + 2-Octaprenyl-3-methyl-5-hydroxy-6-methoxy-1,4-benzoquinone  (cytosol)
   Genes: 925128.3.1136_16.peg or 925128.3.1457_16.peg

2. 3-demethylubiquinone-9 3-o-methyltransferase (DMQMT2), EC 2.1.1.64
   S-Adenosyl-L-methionine + 2-Octaprenyl-3-methyl-5-hydroxy-6-methoxy-1,4-benzoquinone ⇌ S-Adenosyl-L-homocysteine + Ubiquinone-8  (cytosol)
   Genes: 925128.3.1957_11.peg or 925128.3.1957_11.peg or 925128.3.470_11.peg or 925128.3.470_11.peg

3. S-adenosylmethione:2-demthylmenaquinone methyltransferase (menaquinone 8) (AMMQT8r)
   2-Demethylmenaquinone 8 + S-Adenosyl-L-methionine ⇌ S-Adenosyl-L-homocysteine + proton + Menaquinone 8  (cytosol)
   Genes: 925128.3.301.peg

4. S-adenosylmethione:2-demthylmenaquinole methyltransferase (menaquinone 8) (AMMQLT8), EC 2.1.1.163
   2-Demethylmenaquinol 8 + S-Adenosyl-L-methionine → S-Adenosyl-L-homocysteine + proton + Menaquinol 8  (cytosol)

5. Chorismate pyruvate lyase (CHRPL), EC 4.1.3.40
   chorismate → 4-hydroxybenzoate + Pyruvate  (cytosol)
   Genes: 925128.3.688_1.peg

6. Hydroxybenzoate octaprenyltransferase (HBZOPT), EC 2.5.1.39
   4-hydroxybenzoate + all-trans-Octaprenyl diphosphate → 3-Octaprenyl-4-hydroxybenzoate + Diphosphate  (cytosol)
   Genes: 925128.3.687_4.peg

7. Octaprenyl-hydroxybenzoate decarboxylase (OPHBDC), EC 4.1.1.-
   3-Octaprenyl-4-hydroxybenzoate + proton → 2-Octaprenylphenol + Carbon dioxide  (cytosol)
   Genes: 925128.3.309_6.peg

8. 2-Octaprenylphenol hydroxylase (anaerobic) (OPHHX3)
   2-Octaprenylphenol + 2 ATP + 3 Water + Nicotinamide adenine dinucleotide → 2-Octaprenyl-6-hydroxyphenol + 2 ADP + 3 proton + Nicotinamide adenine dinucleotide - reduced + 2 hydrogenphosphate  (cytosol)

9. 2-octaprenyl-6-hydroxyphenol methylase (OHPHM), EC 2.1.1.222, 2.1.1.64
   2-Octaprenyl-6-hydroxyphenol + S-Adenosyl-L-methionine → 2-Octaprenyl-6-methoxyphenol + S-Adenosyl-L-homocysteine + proton  (cytosol)
   Genes: 925128.3.1957_11.peg or 925128.3.1957_11.peg or 925128.3.470_11.peg or 925128.3.470_11.peg

10. 2-octaprenyl-6-methoxyphenol hydroxylase (2OMPHH), EC 1.14.13.-
   2-Octaprenyl-6-methoxyphenol + O2 → 2-Octaprenyl-6-methoxy-1,4-benzoquinone + Water  (cytosol)
   Genes: 925128.3.1455.peg

11. 2-octaprenyl-6-methoxyphenol hydroxylase (anaerobic) (OMPHHX3), EC 1.14.13.-
   2-Octaprenyl-6-methoxyphenol + 2 ATP + 3 Water + Nicotinamide adenine dinucleotide → 2-Octaprenyl-6-methoxy-1,4-benzoquinol + 2 ADP + 3 proton + Nicotinamide adenine dinucleotide - reduced + 2 hydrogenphosphate  (cytosol)

12. 2-Octaprenyl-6-methoxy-benzoquinol methylase (OMBZLM), EC 2.1.1.201
   2-Octaprenyl-6-methoxy-1,4-benzoquinol + S-Adenosyl-L-methionine → 2-Octaprenyl-3-methyl-6-methoxy- 1,4-benzoquinol + S-Adenosyl-L-homocysteine + proton  (cytosol)

13. 2-Octaprenyl-3-methyl-6-methoxy-1,4-benzoquinol hydroxylase (anaerobic) (OMMBLHX3), EC 1.14.13.-
   2-Octaprenyl-3-methyl-6-methoxy- 1,4-benzoquinol + 2 ATP + 3 Water + Nicotinamide adenine dinucleotide → 2-Octaprenyl-3-methyl-5-hydroxy-6-methoxy-1,4-benzoquinol + 2 ADP + 3 proton + Nicotinamide adenine dinucleotide - reduced + 2 hydrogenphosphate  (cytosol)

14. 3-Dimethylubiquinonol 3-methyltransferase (DMQMT), EC 2.1.1.64
   2-Octaprenyl-3-methyl-5-hydroxy-6-methoxy-1,4-benzoquinol + S-Adenosyl-L-methionine → S-Adenosyl-L-homocysteine + proton + Ubiquinol-8  (cytosol)

15. isochorismate synthase (ICHORS), EC 5.4.99.6
   chorismate ⇌ Isochorismate  (cytosol)
   Genes: 925128.3.434.peg

16. 2-succinyl-5-enolpyruvyl-6-hydroxy-3-cyclohexene-1-carboxylic-acid synthase (SEPHCHS), EC 2.2.1.9
   2-Oxoglutarate + proton + Isochorismate → 2-Succinyl-5-enolpyruvyl-6-hydroxy-3-cyclohexene-1-carboxylate + Carbon dioxide  (cytosol)
   Genes: 925128.3.435.peg

17. 2-succinyl-6-hydroxy-2,4-cyclohexadiene-1-carboxylate synthase (SHCHCS3), EC 4.2.99.20
   2-Succinyl-5-enolpyruvyl-6-hydroxy-3-cyclohexene-1-carboxylate → 2-Succinyl-6-hydroxy-2,4-cyclohexadiene-1-carboxylate + Pyruvate  (cytosol)
   Genes: 925128.3.436.peg

18. O-succinylbenzoate-CoA synthase (SUCBZS), EC 4.2.1.-
   2-Succinyl-6-hydroxy-2,4-cyclohexadiene-1-carboxylate → Water + o-Succinylbenzoate  (cytosol)
   Genes: 925128.3.438.peg

19. o-succinylbenzoate-CoA ligase (SUCBZL), EC 6.2.1.26
   ATP + Coenzyme A + o-Succinylbenzoate → AMP + Diphosphate + O-Succinylbenzoyl-CoA  (cytosol)
   Genes: 925128.3.439.peg

20. 1,4-dihydroxy-2-naphthoyl-CoA synthase (DHNAS)
   proton + O-Succinylbenzoyl-CoA → 1,4-Dihydroxy-2-naphthoyl-CoA + Water  (cytosol)
   Genes: SEEE3991_RS26130

21. 1,4-dihydroxy-2-naphthoyl-CoA hydrolase (NCOAH)
   1,4-Dihydroxy-2-naphthoyl-CoA + Water → Coenzyme A + 1,4-Dihydroxy-2-naphthoate + proton  (cytosol)
   Genes: 925128.3.4698.peg

22. 1,4-dihydroxy-2-naphthoate octaprenyltransferase (DHNAOT)
   1,4-Dihydroxy-2-naphthoate + all-trans-Octaprenyl diphosphate → 2-Demethylmenaquinone 8 + Carbon dioxide + proton + Diphosphate  (cytosol)
   Genes: 925128.3.1756.peg

23. naphthoate synthase (NPHS), EC 4.1.3.36
   O-Succinylbenzoyl-CoA → Coenzyme A + 1,4-Dihydroxy-2-naphthoate  (cytosol)
   Genes: 925128.3.437.peg

Genes: 925128.3.1136_16.peg, 925128.3.1457_16.peg, 925128.3.1455.peg, 925128.3.301.peg, 925128.3.688_1.peg, 925128.3.1756.peg, SEEE3991_RS26130, 925128.3.1957_11.peg, 925128.3.470_11.peg, 925128.3.687_4.peg, 925128.3.434.peg, 925128.3.4698.peg, 925128.3.437.peg, 925128.3.309_6.peg, 925128.3.435.peg, 925128.3.436.peg, 925128.3.439.peg, 925128.3.438.peg